TCA cycle VIII (Chlamydia) in an organism or community that the file does not name
Subsystem of GCA_014931415.1 (dienerlab/2026_strain_course), a genome-scale metabolic model of an organism or community that the file does not name. It holds 20 reactions and 13 genes.

1. (S)-malate:NAD+ oxidoreductase (rxn00248_c0), EC 1.1.1.37
   NAD + L-Malate <-> H+ + NADH + Oxaloacetate  (cytosol)
   Genes: CP063121_1_1664

2. L-Aspartate:2-oxoglutarate aminotransferase (rxn00260_c0), EC 2.6.1.1, 2.6.1.57, 2.6.1.27
   2-Oxoglutarate + L-Aspartate <-> Oxaloacetate + L-Glutamate  (cytosol)
   Genes: CP063121_1_1202 or CP063121_1_1426

3. L-Phenylalanine:2-oxoglutarate aminotransferase (rxn00493_c0), EC 2.6.1.1, 2.6.1.57, 2.6.1.27
   2-Oxoglutarate + L-Phenylalanine <-> L-Glutamate + Phenylpyruvate  (cytosol)
   Genes: CP063121_1_1202 or CP063121_1_1426

4. L-Tyrosine:2-oxoglutarate aminotransferase (rxn00527_c0), EC 2.6.1.1, 2.6.1.57, 2.6.1.27
   2-Oxoglutarate + L-Tyrosine <-> L-Glutamate + p-hydroxyphenylpyruvate  (cytosol)
   Genes: CP063121_1_1202 or CP063121_1_1426

5. L-Cysteine:2-oxoglutarate aminotransferase (rxn00647_c0), EC 2.6.1.1, 2.6.1.57, 2.6.1.27
   2-Oxoglutarate + L-Cysteine <-> L-Glutamate + Mercaptopyruvate  (cytosol)
   Genes: CP063121_1_1202 or CP063121_1_1426

6. L-Cysteate:2-oxoglutarate aminotransferase (rxn01757_c0), EC 2.6.1.1, 2.6.1.57, 2.6.1.27
   2-Oxoglutarate + L-Cysteate <-> L-Glutamate + 3-Sulfopyruvate  (cytosol)
   Genes: CP063121_1_1202 or CP063121_1_1426

7. 3-Sulfino-L-alanine:2-oxoglutarate aminotransferase (rxn01906_c0), EC 2.6.1.1, 2.6.1.57, 2.6.1.27
   2-Oxoglutarate + 3-Sulfinoalanine <-> L-Glutamate + 3-Sulfinopyruvate  (cytosol)
   Genes: CP063121_1_1202 or CP063121_1_1426

8. L-erythro-4-Hydroxyglutamate:2-oxoglutarate aminotransferase (rxn15507_c0), EC 2.6.1.1, 2.6.1.57, 2.6.1.27
   2-Oxoglutarate + (2S,4R)-2-amino-4-hydroxypentanedioate <-> L-Glutamate + (2R)-2-hydroxy-4-oxopentanedioate  (cytosol)
   Genes: CP063121_1_1202 or CP063121_1_1426

9. (S)-malate hydro-lyase (fumarate-forming) (rxn00799_c0), EC 4.2.1.2
   L-Malate <-> H2O + Fumarate  (cytosol)
   Genes: CP063121_1_1794 or CP063121_1_914

10. fumarate reductase (rxn08527_c0), EC 1.3.5.1
   Fumarate + Menaquinol 8 -> Succinate + Menaquinone 8  (cytosol)
   Genes: CP063121_1_831 or CP063121_1_832

11. Succinate:CoA ligase (ADP-forming) (rxn00285_c0), EC 6.2.1.5
   ATP + CoA + Succinate <-> Phosphate + ADP + Succinyl-CoA  (cytosol)
   Genes: CP063121_1_1543 and CP063121_1_1544

12. fumarate reductase complex (i.e. FRD, involved in anaerobic respiration, repressed in aerobic respiration) (rxn09272_c0), EC 1.3.5.1
   Succinate + Ubiquinone-8 -> Fumarate + Ubiquinol-8  (cytosol)
   Genes: CP063121_1_831 or CP063121_1_832

13. fumarate reductase (rxn08528_c0), EC 1.3.5.1
   Fumarate + 2-Demethylmenaquinol 8 -> Succinate + 2-Demethylmenaquinone 8  (cytosol)
   Genes: CP063121_1_831 or CP063121_1_832

14. Succinic dehydrogenase (rxn09417_c0), EC 1.3.5.1
   Succinate + Ubiquinone-6 -> Fumarate + Ubiquinol-6  (cytosol)
   Genes: CP063121_1_831 or CP063121_1_832

15. fumarate reductase (rxn10619_c0), EC 1.3.5.1
   Fumarate + Menaquinol6 -> Succinate + Menaquinone6  (cytosol)
   Genes: CP063121_1_831 or CP063121_1_832

16. succinate dehydrogenase (menaquinol 7:0 proton) (rxn13706_c0), EC 1.3.5.1
   Fumarate [cytosol] + mql7 [extracellular space] <-> Succinate [cytosol] + Menaquinone 7 [extracellular space]
   Genes: CP063121_1_831 or CP063121_1_832

17. succinate dehydrogenase (methylmenaquinol 7: 0proton) (rxn13707_c0), EC 1.3.5.1
   Fumarate [cytosol] + methymenaquinol 7 [extracellular space] -> Succinate [cytosol] + methylmenaquinone 7 [extracellular space]
   Genes: CP063121_1_831 or CP063121_1_832

18. Itaconate:CoA ligase (ADP-forming) (rxn01731_c0), EC 6.2.1.5
   H+ + ATP + CoA + Itaconate <-> Phosphate + ADP + Itaconyl-CoA  (cytosol)
   Genes: CP063121_1_1543 and CP063121_1_1544

19. 3-(3,5-Diiodo-4-hydroxyphenyl)lactate:NAD+ oxidoreductase (rxn02459_c0), EC 1.1.1.37
   NAD + 3-(3,5-Diiodo-4-hydroxyphenyl)lactate <-> H+ + NADH + 3,5-Diiodo-4-hydroxyphenylpyruvate  (cytosol)
   Genes: CP063121_1_1664

20. 2-Oxoglutarate dehydrogenase complex (rxn08094_c0), EC 1.2.4.2
   NAD + CoA + 2-Oxoglutarate -> CO2 + NADH + Succinyl-CoA  (cytosol)
   Genes: CP063121_1_1546 or CP063121_1_1547 or CP063121_1_1756 or CP063121_1_841